Path2Models BMID000000141595: Reactions with no subsystem (part 1 of 4)
Organism: Nitratifractor salsuginis (strain DSM 16511 / JCM 12458 / E9I37-1)
516 reactions and 302 genes.

1. Coenzyme B:coenzyme M:methanophenazine oxidoreductase (MNXR36583_i), EC 1.8.98.1
   coenzyme M + Coenzyme B ⇌ CoM-S-S-CoB(4-)  (intracellular)
   Genes: Nitsa_1070
   KEGG R09092

2. Cystathionine L-homocysteine-lyase (deaminating) (MNXR14767_i), EC 4.4.1.8
   H2O + cystathionine ⇌ homocysteine zwitterion + NH4(+) + pyruvate  (intracellular)
   Genes: Nitsa_2011
   KEGG R01285

3. MNXR21397_i, EC 6.3.1.-
   H(+) + diphosphate(3-) + N-acetylmuramoyl-L-alanyl-D-isoglutaminyl-N-(β-D-asparaginyl)-L-lysyl-D-alanyl-D-alanine-diphosphoundecaprenyl-N-acetylglucosamine + AMP ⇌ N-acetylmuramoyl-L-alanyl-D-isoglutaminyl-N-(β-D-asparatyl)-L-lysyl-D-alanyl-D-alanine-diphosphoundecaprenyl-N-acetylglucosamine + NH4(+) + ATP  (intracellular)
   Genes: MetaCyc_GHWN_2105_MONOMER

4. MNXR20390_i, EC 2.1.2.10
   a [glycine-cleavage complex H protein] N6-aminomethyldihydrolipoyl-L-lysine + (6S)-5,6,7,8-tetrahydrofolate ⇌ a [glycine-cleavage complex H protein] N6-dihydrolipoyl-L-lysine + NH4(+) + (6R)-5,10-methylenetetrahydrofolate  (intracellular)

5. MNXR23378_i, EC 1.8.1.4
   H(+) + NADH(2-) + a [glycine-cleavage complex H protein] N6-lipoyl-L-lysine ⇌ a [glycine-cleavage complex H protein] N6-dihydrolipoyl-L-lysine + NAD(+)  (intracellular)

6. pyruvate:NAD+ 2-oxidoreductase (CoA-acetylating) (MNXR4132_i), EC 1.2.1.-, 1.2.1.51, 1.2.4.1, 1.8.1.4, 2.3.1.12
   CoA + pyruvate + NAD(+) ⇌ NADH(2-) + CO(2) + acetyl-CoA(4-)  (intracellular)
   Genes: Nitsa_0970 or Nitsa_0996 or Nitsa_0997 or Nitsa_0998 or Nitsa_1000 or Nitsa_1747 or Nitsa_1748 or Nitsa_1749 or Nitsa_1750 or MetaCyc_GHWN_997_MONOMER
   KEGG R00209

7. Acetyl-CoA:carbon-dioxide ligase (ADP-forming) (MNXR48676_i), EC 6.4.1.2
   acetyl-CoA(4-) + Carboxybiotin-carboxyl-carrier protein ⇌ malonyl-CoA(5-) + Holo-[carboxylase]  (intracellular)
   Genes: Nitsa_0525 or Nitsa_1029 or Nitsa_2000 or Nitsa_2001
   KEGG R04386

8. biotin-carboxyl-carrier-protein:carbon-dioxide ligase (ADP-forming) (MNXR48675_i), EC 6.3.4.14
   ATP + bicarbonate + Holo-[carboxylase] ⇌ Carboxybiotin-carboxyl-carrier protein + ADP + phosphate  (intracellular)
   Genes: Nitsa_2000 or Nitsa_0525 or Nitsa_1029 or Nitsa_2001
   KEGG R04385

9. MNXR24111_i, EC 2.3.1.12
   CoA + a [pyruvate dehydrogenase E2 protein] N6-S-acetyldihydrolipoyl-L-lysine ⇌ a [pyruvate dehydrogenase E2 protein] N6-dihydrolipoyl-L-lysine + acetyl-CoA(4-)  (intracellular)

10. MNXR24110_i, EC 1.8.1.4
   H(+) + NADH(2-) + a [pyruvate dehydrogenase E2 protein] N6-lipoyl-L-lysine ⇌ a [pyruvate dehydrogenase E2 protein] N6-dihydrolipoyl-L-lysine + NAD(+)  (intracellular)

11. 2-Oxoglutarate dehydrogenase complex (MNXR595_i), EC 1.2.1.52, 1.2.4.2, 1.8.1.4, 2.3.1.61
   CoA + 2-oxoglutarate + NAD(+) ⇌ NADH(2-) + CO(2) + succinyl-CoA(5-)  (intracellular)
   Genes: Nitsa_0370 or Nitsa_0371 or Nitsa_0372 or Nitsa_0373 or Nitsa_0970 or Nitsa_1000
   KEGG R08549

12. 2-oxoglutarate:[dihydrolipoyllysine-residue succinyltransferase]-lipoyllysine 2-oxidoreductase (decarboxylating, acceptor-succinylating) (MNXR48458_i), EC 1.2.4.2
   2 H(+) + 2-oxoglutarate + Enzyme N6-(lipoyl)lysine ⇌ CO(2) + [Dihydrolipoyllysine-residue succinyltransferase] S-succinyldihydrolipoyllysine  (intracellular)
   Genes: Nitsa_0370 or Nitsa_0371 or Nitsa_0372 or Nitsa_0373 or Nitsa_0970 or Nitsa_1000
   KEGG R01700

13. R09094 (MNXR55423_i)
   H(+) + formate ⇌ CO(2) + H2  (intracellular)
   Genes: Nitsa_0162 or Nitsa_0660 or MetaCyc_GHWN_681_MONOMER
   KEGG R09094

14. RXN-13158.c (MNXR5662_i), EC 1.1.1.85
   NAD(+) + (2R,3S)-3-isopropylmalate(2-) ⇌ NADH(2-) + CO(2) + 4-methyl-2-oxopentanoate  (intracellular)
   Genes: Nitsa_0614 or MetaCyc_GHWN_631_MONOMER
   KEGG R10052

15. R03758 (MNXR731_i), EC 1.1.1.103
   2 H(+) + L-2-amino-3-oxobutanoate ⇌ ammonioacetone + CO(2)  (intracellular)
   KEGG R03758

16. MNXR62641_i, EC 2.5.1.3
   2 H(+) + 2-Methyl-4-amino-5-hydroxymethylpyrimidine diphosphate + (R,Z)- 2-(2-carboxy-4-methylthiazol-5(2H)-ylidene)ethyl phosphate ⇌ diphosphate(3-) + CO(2) + thiamine(1+) monophosphate(2-)  (intracellular)

17. MNXR62640_i, EC 2.5.1.3
   2 H(+) + 2-Methyl-4-amino-5-hydroxymethylpyrimidine diphosphate + 2-(2-carboxy-4-methylthiazol-5-yl)ethyl phosphate ⇌ diphosphate(3-) + CO(2) + thiamine(1+) monophosphate(2-)  (intracellular)

18. MNXR36778_i, EC 2.3.1.179
   a 3-oxo-cis-vaccenoyl-[acp] + CO(2) + holo-[acyl-carrier protein] ⇌ a palmitoleoyl-[acp] + a malonyl-[acp]  (intracellular)

19. MNXR37888_i, EC 3.1.2.14
   H2O + a palmitoleoyl-[acp] ⇌ H(+) + holo-[acyl-carrier protein] + palmitoleate  (intracellular)

20. acyl-ACP:sn-glycerol-3-phosphate 1-O-acyltransferase (MNXR61130_i), EC 2.3.1.15
   sn-glycerol 3-phosphate(2-) + acyl-[acyl-carrier protein] ⇌ 1-acyl-sn-glycerol 3-phosphate + holo-[acyl-carrier protein]  (intracellular)
   KEGG R09380

21. MNXR37894_i, EC 2.3.1.-
   1-acyl-sn-glycerol 3-phosphate + phosphate ⇌ acyl monophosphate + sn-glycerol 3-phosphate(2-)  (intracellular)
   Genes: MetaCyc_GHWN_1947_MONOMER

22. MNXR63780_i
   phosphate + acyl-[acyl-carrier protein] ⇌ acyl monophosphate + holo-[acyl-carrier protein]  (intracellular)

23. Acyl phosphate phosphohydrolase (MNXR6741_i), EC 3.6.1.7
   H(+) + fatty acid anion + phosphate ⇌ acyl monophosphate + H2O  (intracellular)
   Genes: MetaCyc_GHWN_1281_MONOMER
   KEGG R00539

24. MNXR37890_i, EC 3.1.2.14
   H(+) + cis-vaccenate + holo-[acyl-carrier protein] ⇌ a cis-vaccenoyl-[acp] + H2O  (intracellular)

25. MNXR23894_i
   H(+) + a cis-vaccen-2-enoyl-[acp] + NADPH ⇌ a cis-vaccenoyl-[acp] + NADP(+)  (intracellular)

26. MNXR20331_i, EC 1.3.1.10
   H(+) + a trans-2-enoyl-[acyl-carrier protein] + NADPH ⇌ NADP(+) + a 2,3,4-saturated fatty acyl-[acp]  (intracellular)

27. MNXR63931_i, EC 2.3.1.51
   a 1,2-diacylglycerol-3-phosphate + holo-[acyl-carrier protein] ⇌ 1-acyl-sn-glycerol 3-phosphate + a 2,3,4-saturated fatty acyl-[acp]  (intracellular)
   Genes: MetaCyc_GHWN_1545_MONOMER

28. acyl-ACP:1-acyl-sn-glycerol-3-phosphate 2-O-acyltransferase (MNXR61131_i), EC 2.3.1.51
   a 1,2-diacylglycerol-3-phosphate + holo-[acyl-carrier protein] ⇌ 1-acyl-sn-glycerol 3-phosphate + acyl-[acyl-carrier protein]  (intracellular)
   Genes: MetaCyc_GHWN_1545_MONOMER
   KEGG R09381

29. acyl-[acyl-carrier-protein]:NAD+ oxidoreductase (MNXR56671_i), EC 1.3.1.9
   H(+) + NADH(2-) + a trans-2-enoyl-[acyl-carrier protein] ⇌ NAD(+) + acyl-[acyl-carrier protein]  (intracellular)
   Genes: MetaCyc_GHWN_1165_MONOMER
   KEGG R01403

30. MNXR61508_i, EC 2.3.1.41
   CO(2) + a 3-oxoacyl-[acp] + holo-[acyl-carrier protein] ⇌ a malonyl-[acp] + acyl-[acyl-carrier protein]  (intracellular)
   Genes: MetaCyc_GHWN_318_MONOMER or MetaCyc_GHWN_541_MONOMER

31. MNXR37931_i
   a cis-Δ3-decenoyl-[acp] + a malonyl-[acp] ⇌ a 3-oxo-cis-Δ5-dodecenoyl-[acp] + CO(2) + holo-[acyl-carrier protein]  (intracellular)

32. MNXR24130_i, EC 1.1.1.100
   H(+) + a 3-oxo-cis-Δ5-dodecenoyl-[acp] + NADPH ⇌ a 3R-hydroxy cis Δ5-dodecenoyl-[acp] + NADP(+)  (intracellular)
   Genes: MetaCyc_GHWN_506_MONOMER

33. MNXR24131_i, EC 4.2.1.59
   a trans-Δ3-cis-Δ5-dodecenoyl-[acp] + H2O ⇌ a 3R-hydroxy cis Δ5-dodecenoyl-[acp]  (intracellular)
   Genes: MetaCyc_GHWN_1248_MONOMER

34. MNXR20967_i, EC 1.3.1.10
   H(+) + a trans-Δ3-cis-Δ7-tetradecenoyl-[acp] + NADPH ⇌ a cis-Δ7-tetradecenoyl-[acp] + NADP(+)  (intracellular)

35. MNXR37316_i, EC 2.3.1.41
   a 3-oxo-cis-Δ9-hexadecenoyl-[acp] + CO(2) + holo-[acyl-carrier protein] ⇌ a cis-Δ7-tetradecenoyl-[acp] + a malonyl-[acp]  (intracellular)
   Genes: MetaCyc_GHWN_318_MONOMER or MetaCyc_GHWN_541_MONOMER

36. MNXR37884_i, EC 2.3.1.41
   CO(2) + a 3-oxo-myristoyl-[acp] + holo-[acyl-carrier protein] ⇌ a dodecanoyl-[acp] + a malonyl-[acp]  (intracellular)
   Genes: MetaCyc_GHWN_318_MONOMER or MetaCyc_GHWN_541_MONOMER

37. MNXR37790_i
   a 3-oxo-petroslinoyl-[acp] + CO(2) + holo-[acyl-carrier protein] ⇌ a Δ4-hexadecenoyl-[acp] + a malonyl-[acp]  (intracellular)

38. MNXR37881_i, EC 2.3.1.41
   CO(2) + a 3-oxo-octanoyl-[acp] + holo-[acyl-carrier protein] ⇌ a malonyl-[acp] + a hexanoyl-[acp]  (intracellular)
   Genes: MetaCyc_GHWN_318_MONOMER or MetaCyc_GHWN_541_MONOMER

39. MNXR24531_i, EC 2.3.1.41
   CoA + CO(2) + a 3-oxo-behenoyl-[acp] ⇌ icosanoyl-CoA(4-) + a malonyl-[acp]  (intracellular)
   Genes: MetaCyc_GHWN_318_MONOMER or MetaCyc_GHWN_541_MONOMER

40. MNXR37882_i, EC 2.3.1.41
   CO(2) + a 3-oxo-decanoyl-[acp] + holo-[acyl-carrier protein] ⇌ an octanoyl-[acp] + a malonyl-[acp]  (intracellular)
   Genes: MetaCyc_GHWN_318_MONOMER or MetaCyc_GHWN_541_MONOMER

41. MNXR63989_i, EC 2.3.1.181
   an octanoyl-[acp] + lipoylprotein ⇌ a [lipoyl-carrier protein] N6-octanoyl-L-lysine + holo-[acyl-carrier protein]  (intracellular)

42. MNXR63990_i, EC 2.8.1.8
   2 5'-deoxyadenosine + 2 L-methionine zwitterion + a [lipoyl-carrier protein] N6-lipoyl-L-lysine ⇌ 2 S-adenosyl-L-methionine + a [lipoyl-carrier protein] N6-octanoyl-L-lysine + 2 hydrogen sulfide  (intracellular)
   Genes: MetaCyc_GHWN_1031_MONOMER

43. MNXR63877_i
   ATP + octanoate + lipoylprotein ⇌ diphosphate(3-) + AMP + a [lipoyl-carrier protein] N6-octanoyl-L-lysine  (intracellular)

44. MNXR63715_i, EC 2.5.1.39
   4-hydroxybenzoate + all-trans-Heptaprenyl diphosphate ⇌ diphosphate(3-) + 3-heptaprenyl-4-hydroxybenzoate  (intracellular)
   Genes: MetaCyc_GHWN_187_MONOMER

45. MNXR56197_i, EC 2.5.1.39
   H(+) + diphosphate(3-) + 3-decaprenyl-4-hydroxybenzoate ⇌ 4-hydroxybenzoate + all-trans-decaprenyl diphosphate  (intracellular)
   Genes: MetaCyc_GHWN_187_MONOMER

46. MNXR21421_i, EC 2.5.1.39
   4-hydroxybenzoate + a polyisoprenyl diphosphate ⇌ diphosphate(3-) + a 4-hydroxy-3-polyprenylbenzoate  (intracellular)
   Genes: MetaCyc_GHWN_187_MONOMER

47. diphosphate phosphohydrolase (MNXR4373_i), EC 3.6.1.1
   H(+) + 2 phosphate ⇌ diphosphate(3-) + H2O  (intracellular)
   Genes: MetaCyc_GHWN_751_MONOMER
   KEGG R00004

48. MNXR63935_i, EC 2.5.1.75
   Dimethylallyl diphosphate + polynucleotide ⇌ diphosphate(3-) + a tRNA containing N6-dimethylallyladenosine  (intracellular)
   Genes: MetaCyc_GHWN_185_MONOMER

49. MNXR63502_i, EC 2.7.7.75
   H(+) + ATP + molybdopterin(3-) ⇌ diphosphate(3-) + adenylyl-molybdopterin  (intracellular)
   Genes: MetaCyc_GHWN_1312_MONOMER

50. adenylyl-molybdopterin:molybdate molybdate transferase (AMP-forming) (MNXR61222_i), EC 2.10.1.1
   H(+) + molybdic acid + adenylyl-molybdopterin ⇌ 3 H(+) + AMP + H2O + MoO2-molybdopterin cofactor  (intracellular)
   Genes: MetaCyc_GHWN_2029_MONOMER
   KEGG R09735

51. MNXR63860_i, EC 2.7.7.77
   H(+) + MoO2-molybdopterin cofactor + GTP ⇌ diphosphate(3-) + Mo(VI)-molybdopterin guanine dinucleotide  (intracellular)
   Genes: MetaCyc_GHWN_16_MONOMER or MetaCyc_GHWN_1121_MONOMER

52. MNXR20824_i, EC 3.5.4.n2
   H2O + GTP ⇌ H(+) + diphosphate(3-) + 7,8-dihydro-D-neopterin 2',3'-cyclic phosphate(1-) + formate  (intracellular)
   Genes: MetaCyc_GHWN_1899_MONOMER or MetaCyc_GHWN_2130_MONOMER

53. Formyl-L-methionyl peptide amidohydrolase (MNXR7342_i), EC 3.5.1.88
   H2O + formyl-L-methionyl peptide ⇌ H(+) + formate + methionyl peptide  (intracellular)
   Genes: MetaCyc_GHWN_11_MONOMER
   KEGG R05635

54. GTP 7,8-8,9-dihydrolase (MNXR2834_i), EC 3.5.4.16
   H2O + GTP ⇌ H(+) + formate + 7,8-dihydroneopterin 3'-triphosphate(4-)  (intracellular)
   Genes: MetaCyc_GHWN_1899_MONOMER or MetaCyc_GHWN_2130_MONOMER or MetaCyc_GHWN_8_MONOMER
   KEGG R00424

55. glycinamide ribonucleotide transformylase (MNXR2552_i), EC 2.1.2.-
   H(+) + N(2)-formyl-N(1)-(5-phospho-D-ribosyl)glycinamide(2-) + ADP + phosphate ⇌ ATP + formate + N(1)-(5-phospho-D-ribosyl)glycinamide(1-)  (intracellular)
   Genes: MetaCyc_GHWN_260_MONOMER
   KEGG R06974

56. MNXR63196_i, EC 6.3.4.19
   2 H(+) + diphosphate(3-) + AMP + a [tRNAIle2]-2-lysidine34 ⇌ a [tRNAIle2]-cytidine34 + ATP + L-lysinium(1+)  (intracellular)
   Genes: MetaCyc_GHWN_2104_MONOMER

57. GTP:GTP guanylyltransferase (MNXR8828_i), EC 2.7.7.65
   2 diphosphate(3-) + c-di-GMP(2-) ⇌ 2 GTP  (intracellular)
   Genes: MetaCyc_GHWN_280_MONOMER or MetaCyc_GHWN_683_MONOMER or MetaCyc_GHWN_1095_MONOMER or MetaCyc_GHWN_1264_MONOMER or MetaCyc_GHWN_1267_MONOMER or MetaCyc_GHWN_1963_MONOMER
   KEGG R08057

58. MNXR24017_i, EC 2.7.7.73
   diphosphate(3-) + a carboxy-adenylated-[ThiS sulfur-carrier protein] ⇌ a ThiS sulfur-carrier protein + ATP  (intracellular)

59. MNXR24802_i, EC 2.8.1.10
   2-iminoacetate + 1-deoxy-D-xylulose 5-phosphate(2-) + a thiocarboxy-adenylated-[ThiS-Protein] ⇌ a ThiS sulfur-carrier protein + 2 H2O + (R,Z)- 2-(2-carboxy-4-methylthiazol-5(2H)-ylidene)ethyl phosphate  (intracellular)

60. MNXR63945_i, EC 3.1.7.2
   H(+) + diphosphate(3-) + GTP ⇌ H(+) + guanosine 3'-diphosphate 5'-triphosphate + H2O  (intracellular)
   Genes: MetaCyc_GHWN_887_MONOMER

61. MNXR24304_i, EC 2.1.3.-
   diphosphate(3-) + AMP + MONOMER0-4166 + phosphate ⇌ carbamoyl phosphate(2-) + EG10487-MONOMER + ATP  (intracellular)
   Genes: MetaCyc_GHWN_84_MONOMER

62. R07641 (MNXR1067_i), EC 6.3.4.16, 6.3.5.5
   2 H(+) + carbamoyl phosphate(2-) + 2 ADP + phosphate ⇌ NH4(+) + 2 ATP + bicarbonate  (intracellular)
   Genes: MetaCyc_GHWN_1253_MONOMER or MetaCyc_GHWN_1984_MONOMER
   KEGG R07641

63. MNXR6776_i, EC 4.1.1.31
   oxaloacetate + phosphate ⇌ bicarbonate + phosphoenolpyruvate  (intracellular)

64. MNXR61852_i, EC 6.4.1.2
   H(+) + ADP + phosphate + malonyl-CoA ⇌ acetyl-CoA(4-) + ATP + bicarbonate  (intracellular)
   Genes: MetaCyc_GHWN_1056_MONOMER or MetaCyc_GHWN_542_MONOMER

65. MNXR20175_i, EC 6.3.4.14
   H(+) + a carboxylated-biotinylated [BCCP dimer] + ADP + phosphate ⇌ ATP + bicarbonate + a biotinylated [BCCP dimer]  (intracellular)
   Genes: MetaCyc_GHWN_2046_MONOMER

66. MNXR22800_i
   2 a biotinylated [BCCP monomer] ⇌ a biotinylated [BCCP dimer]  (intracellular)

67. MNXR63875_i, EC 6.4.1.2
   a biotinylated [BCCP dimer] + malonyl-CoA ⇌ a carboxylated-biotinylated [BCCP dimer] + acetyl-CoA(4-)  (intracellular)
   Genes: MetaCyc_GHWN_542_MONOMER

68. MNXR61851_i, EC 2.3.1.9
   CoA + acetoacetyl-CoA ⇌ 2 acetyl-CoA(4-)  (intracellular)

69. TDPFUCACTRANS-RXN.c (MNXR38079_i), EC 2.3.1.-, 2.3.1.210
   H(+) + CoA + dTDP-4-acetamido-4,6-dideoxy-D-galactose ⇌ dTDP-4-amino-4,6-dideoxy-D-galactose + acetyl-CoA(4-)  (intracellular)
   KEGG R10142

70. dTDP-4-amino-4,6-dideoxy-D-galactose:2-oxoglutarate aminotransferase (MNXR33700_i), EC 2.6.1.-, 2.6.1.59
   dTDP-4-amino-4,6-dideoxy-D-galactose + 2-oxoglutarate ⇌ dTDP-4-dehydro-6-deoxy-alpha-D-glucose + L-glutamate  (intracellular)
   Genes: MetaCyc_GHWN_1766_MONOMER
   KEGG R04438

71. MNXR62712_i, EC 2.6.1.-
   H(+) + 2-oxoglutarate + an aminated amine donor ⇌ L-glutamate + a deaminated amine donor  (intracellular)

72. ammonia:acceptor oxidoreductase (MNXR56715_i), EC 1.7.99.1
   AH2 + hydroxylamine ⇌ NH4(+) + H2O + an oxidized electron acceptor  (intracellular)
   Genes: MetaCyc_GHWN_1591_MONOMER
   KEGG R00284

73. succinate:acceptor oxidoreductase (MNXR56677_i), EC 1.3.99.1
   AH2 + fumarate(2-) ⇌ succinate(2-) + an oxidized electron acceptor  (intracellular)
   Genes: Nitsa_0238 or Nitsa_0239 or Nitsa_1071 or Nitsa_1072 or Nitsa_1312 or Nitsa_1313 or Nitsa_1314 or MetaCyc_GHWN_252_MONOMER
   KEGG R00412

74. MNXR57578_i, EC 4.1.99.19
   2 H(+) + 2-iminoacetate + 5'-deoxyadenosine + L-methionine zwitterion + 4-methylphenol + an oxidized electron acceptor ⇌ S-adenosyl-L-methionine + AH2 + L-tyrosine zwitterion  (intracellular)

75. MNXR63485_i, EC 1.97.1.3
   AH2 + poly(sulfide) macromolecule ⇌ poly(sulfide) macromolecule + hydrogen sulfide + an oxidized electron acceptor  (intracellular)
   Genes: MetaCyc_GHWN_1796_MONOMER

76. MNXR37787_i
   H(+) + poly(sulfide) macromolecule ⇌ elemental sulfur + hydrogen sulfide  (intracellular)

77. MNXR24790_i
   elemental sulfur + glutathione ⇌ S-sulfanylglutathionate(1-)  (intracellular)

78. MNXR37333_i
   2 H(+) + 2 S-sulfanylglutathionate(1-) ⇌ bisorganyltrisulfane + hydrogen sulfide  (intracellular)

79. ammonia monooxygenase (MNXR61178_i), EC 1.14.99.39
   H2O + hydroxylamine + an oxidized electron acceptor ⇌ NH4(+) + AH2 + dioxygen  (intracellular)
   KEGG R09519

80. MNXR62055_i, EC 1.14.-.-
   H2O + 3-demethylubiquinol-8 + an oxidized electron acceptor ⇌ 5-methoxy-2-methyl-3-octaprenylhydroquinone + AH2 + dioxygen  (intracellular)

81. MNXR36762_i, EC 2.1.1.201
   H(+) + 5-methoxy-2-methyl-3-octaprenylhydroquinone + S-adenosyl-L-homocysteine ⇌ S-adenosyl-L-methionine + 6-methoxy-2-octaprenylhydroquinone  (intracellular)
   Genes: MetaCyc_GHWN_1731_MONOMER

82. MNXR36761_i, EC 1.14.13.-
   H2O + NADP(+) + 6-methoxy-2-octaprenylhydroquinone ⇌ H(+) + 2-methoxy-6-(all-trans-octaprenyl)phenol + dioxygen + NADPH  (intracellular)

83. MNXR61914_i, EC 1.9.3.1
   2 H2O + 4 ferricytochrome c ⇌ 4 a reduced c-type cytochrome + dioxygen  (intracellular)
   Genes: MetaCyc_GHWN_1978_MONOMER or MetaCyc_GHWN_1979_MONOMER or MetaCyc_GHWN_1980_MONOMER

84. MNXR61449_i, EC 1.10.2.2
   2 a reduced c-type cytochrome + L-glutamine residue ⇌ an ubiquinol + 2 ferricytochrome c  (intracellular)
   Genes: MetaCyc_GHWN_1902_MONOMER

85. MNXR63900_i, EC 1.1.5.3
   L-glutamine residue + sn-glycerol 3-phosphate(2-) ⇌ an ubiquinol + glycerone phosphate  (intracellular)

86. MNXR63948_i, EC 1.3.5.2, 1.3.99.11
   (S)-dihydroorotate + L-glutamine residue ⇌ an ubiquinol + orotate  (intracellular)
   Genes: MetaCyc_GHWN_1476_MONOMER

87. MNXR62045_i, EC 1.6.5.3
   5 H(+) + NADH(2-) + L-glutamine residue ⇌ 4 H(+) + an ubiquinol + NAD(+)  (intracellular)
   Genes: MetaCyc_GHWN_1882_MONOMER or MetaCyc_GHWN_1883_MONOMER or MetaCyc_GHWN_170_MONOMER or MetaCyc_GHWN_171_MONOMER or MetaCyc_GHWN_172_MONOMER or MetaCyc_GHWN_173_MONOMER or MetaCyc_GHWN_176_MONOMER or MetaCyc_GHWN_177_MONOMER or MetaCyc_GHWN_178_MONOMER or MetaCyc_GHWN_179_MONOMER or MetaCyc_GHWN_180_MONOMER or MetaCyc_GHWN_181_MONOMER or MetaCyc_GHWN_182_MONOMER or MetaCyc_GHWN_183_MONOMER or MetaCyc_GHWN_184_MONOMER

88. MNXR64189_i, EC 1.3.5.1
   succinate(2-) + L-glutamine residue ⇌ an ubiquinol + fumarate(2-)  (intracellular)
   Genes: MetaCyc_GHWN_252_MONOMER or MetaCyc_GHWN_253_MONOMER or MetaCyc_GHWN_1099_MONOMER or MetaCyc_GHWN_1100_MONOMER or MetaCyc_GHWN_1101_MONOMER or MetaCyc_GHWN_1343_MONOMER or MetaCyc_GHWN_1344_MONOMER

89. MNXR52112_i, EC 1.3.5.4
   succinate(2-) + a menaquinone ⇌ a menaquinol + fumarate(2-)  (intracellular)
   Genes: MetaCyc_GHWN_1101_MONOMER

90. MNXR63898_i, EC 1.12.99.6
   2 H(+) + H2 + a menaquinone ⇌ 2 H(+) + a menaquinol  (intracellular)
   Genes: MetaCyc_GHWN_77_MONOMER or MetaCyc_GHWN_80_MONOMER

91. MNXR52452_i, EC 1.1.5.4
   a menaquinol + oxaloacetate ⇌ a menaquinone + (S)-malate  (intracellular)

92. MNXR52141_i, EC 2.1.1.-, 2.1.1.163
   S-adenosyl-L-homocysteine + a menaquinone ⇌ a demethylmenaquinone + S-adenosyl-L-methionine  (intracellular)
   Genes: MetaCyc_GHWN_1731_MONOMER

93. MNXR57540_i, EC 2.1.1.228
   H(+) + S-adenosyl-L-homocysteine + N1-methylguanine37 in tRNA ⇌ guanine37 in tRNA + S-adenosyl-L-methionine  (intracellular)
   Genes: MetaCyc_GHWN_1412_MONOMER

94. MNXR49698_i, EC 2.1.1.-
   S-adenosyl-L-homocysteine + a methylated methyl acceptor ⇌ S-adenosyl-L-methionine + a demethylated methyl acceptor  (intracellular)

95. MNXR37816_i, EC 2.1.1.131
   H(+) + S-adenosyl-L-methionine + cobalt-precorrin-3 ⇌ S-adenosyl-L-homocysteine + cobalt-precorrin-4  (intracellular)
   Genes: MetaCyc_GHWN_1893_MONOMER

96. MNXR21575_i, EC 2.1.1.192
   2 S-adenosyl-L-methionine + adenine2503 in 23S rRNA ⇌ 2-methyladenine2503 in 23S rRNA + S-adenosyl-L-homocysteine + 5'-deoxyadenosine + L-methionine zwitterion  (intracellular)
   Genes: MetaCyc_GHWN_69_MONOMER

97. MNXR6043_i, EC 2.1.1.107
   S-adenosyl-L-homocysteine + precorrin-2(7-) ⇌ S-adenosyl-L-methionine + precorrin-1(8-)  (intracellular)
   Genes: MetaCyc_GHWN_1642_MONOMER

98. S-adenosyl-L-methionine:uroporphyrinogen-III C-methyltransferase (MNXR5475_i), EC 2.1.1.107
   H(+) + S-adenosyl-L-homocysteine + precorrin-1(8-) ⇌ S-adenosyl-L-methionine + uroporphyrinogen III(8-)  (intracellular)
   Genes: MetaCyc_GHWN_1631_MONOMER or MetaCyc_GHWN_1642_MONOMER
   KEGG R07237

99. MNXR49040_i, EC 2.8.1.6
   H(+) + biotin + 2 5'-deoxyadenosine + 2 L-methionine zwitterion + an unsulfurated sulfur acceptor ⇌ dethiobiotin(1-) + 2 S-adenosyl-L-methionine + S-sulfanyl-[acceptor]  (intracellular)
   Genes: MetaCyc_GHWN_215_MONOMER

100. MNXR49618_i
   an L-cysteine desulfurase + S-sulfanyl-[acceptor] ⇌ an [L-cysteine desulfurase]-S-sulfanyl-L-cysteine + a sulfur acceptor  (intracellular)
   Genes: MetaCyc_GHWN_7_MONOMER

101. MNXR22265_i
   AMP + an L-cysteine desulfurase + a thiocarboxy-adenylated-[ThiS-Protein] ⇌ an [L-cysteine desulfurase]-S-sulfanyl-L-cysteine + a carboxy-adenylated-[ThiS sulfur-carrier protein]  (intracellular)

102. MNXR24160_i, EC 2.8.1.7
   L-cysteine zwitterion + an L-cysteine desulfurase ⇌ L-alanine zwitterion + an [L-cysteine desulfurase]-S-sulfanyl-L-cysteine  (intracellular)
   Genes: MetaCyc_GHWN_7_MONOMER

103. MNXR22178_i, EC 2.8.1.11
   a carboxy-adenylated small subunit of molybdopterin synthase + an [L-cysteine desulfurase]-S-sulfanyl-L-cysteine ⇌ a thiocarboxylated small subunit of molybdopterin synthase + AMP + an L-cysteine desulfurase  (intracellular)

104. MNXR63500_i, EC 2.8.1.12
   2 a small subunit of molybdopterin synthase + molybdopterin(3-) ⇌ 2 a thiocarboxylated small subunit of molybdopterin synthase + precursor Z + H2O  (intracellular)
   Genes: MetaCyc_GHWN_2030_MONOMER

105. MNXR9544_i, EC 4.1.99.18
   diphosphate(3-) + precursor Z ⇌ GTP  (intracellular)
   Genes: MetaCyc_GHWN_1899_MONOMER

106. MNXR37414_i, EC 2.3.1.47
   H(+) + a pimelyl-[acp] + L-alanine zwitterion ⇌ 8-amino-7-oxononanoic acid zwitterion + CO(2) + holo-[acyl-carrier protein]  (intracellular)
   Genes: MetaCyc_GHWN_1603_MONOMER

107. MNXR37887_i, EC 3.1.2.14
   H2O + a palmitoyl-[acp] ⇌ H(+) + palmitate + holo-[acyl-carrier protein]  (intracellular)

108. MNXR63775_i, EC 3.1.2.14
   H2O + a stearoyl-[acp] ⇌ H(+) + stearate + holo-[acyl-carrier protein]  (intracellular)

109. MNXR37202_i, EC 2.3.1.-
   (KDO)2-(palmitoleoyl-myristoyl)-lipid A + holo-[acyl-carrier protein] ⇌ a myristoyl-[acp] + (KDO)2-(palmitoleoyl)-lipid IVA  (intracellular)

110. MNXR23953_i, EC 1.3.1.9
   H(+) + NADH(2-) + a trans tetradec-2-enoyl-[acp] ⇌ a myristoyl-[acp] + NAD(+)  (intracellular)

111. MNXR37201_i, EC 2.3.1.-
   holo-[acyl-carrier protein] + Kdo2-lipid A(6-) ⇌ (KDO)2-(lauroyl)-lipid IVA + a myristoyl-[acp]  (intracellular)
   Genes: MetaCyc_GHWN_1422_MONOMER or MetaCyc_GHWN_1720_MONOMER

112. MNXR63797_i, EC 2.3.1.41
   H(+) + a myristoyl-[acp] + malonyl-CoA ⇌ CoA + CO(2) + a 3-oxo-palmitoyl-[acp]  (intracellular)
   Genes: MetaCyc_GHWN_318_MONOMER or MetaCyc_GHWN_541_MONOMER

113. MNXR37885_i, EC 2.3.1.41
   CO(2) + a 3-oxo-palmitoyl-[acp] + holo-[acyl-carrier protein] ⇌ a myristoyl-[acp] + a malonyl-[acp]  (intracellular)

114. MNXR37883_i, EC 2.3.1.41
   CO(2) + a 3-oxo-dodecanoyl-[acp] + holo-[acyl-carrier protein] ⇌ a decanoyl-[acp] + a malonyl-[acp]  (intracellular)
   Genes: MetaCyc_GHWN_318_MONOMER or MetaCyc_GHWN_541_MONOMER

115. MNXR63795_i, EC 2.3.1.41
   H(+) + a decanoyl-[acp] + malonyl-CoA ⇌ CoA + CO(2) + a 3-oxo-dodecanoyl-[acp]  (intracellular)
   Genes: MetaCyc_GHWN_318_MONOMER or MetaCyc_GHWN_541_MONOMER

116. MNXR23874_i, EC 1.1.1.100
   H(+) + NADPH + a 3-oxo-dodecanoyl-[acp] ⇌ a (R)-3-hydroxydodecanoyl-[acp] + NADP(+)  (intracellular)

117. MNXR23875_i, EC 4.2.1.59
   H2O + a trans dodec-2-enoyl-[acp] ⇌ a (R)-3-hydroxydodecanoyl-[acp]  (intracellular)
   Genes: MetaCyc_GHWN_1248_MONOMER

118. MNXR20971_i, EC 1.3.1.10
   H(+) + a trans-Δ3-cis-Δ9-hexadecenoyl-[acp] + NADPH ⇌ NADP(+) + a palmitoleoyl-[acp]  (intracellular)

119. MNXR37224_i, EC 2.3.1.-
   (KDO)2-(palmitoleoyl)-lipid IVA + holo-[acyl-carrier protein] ⇌ a palmitoleoyl-[acp] + (KDO)2-lipid IVA  (intracellular)

120. MNXR24189_i
   H(+) + heptosyl-Kdo2-lipid IVA + ADP ⇌ (KDO)2-lipid IVA + ADP-L-glycero-beta-D-manno-heptose  (intracellular)
   Genes: MetaCyc_GHWN_1421_MONOMER

121. MNXR37961_i, EC 2.4.-.-
   H(+) + ADP + lipid A-core ⇌ ADP-L-glycero-beta-D-manno-heptose + galactosyl-(glucosyl)3-(heptosyl)3-Kdo2-lipid A-bisphosphate  (intracellular)

122. MNXR63881_i, EC 2.4.1.58
   H(+) + UDP + galactosyl-(glucosyl)3-(heptosyl)3-Kdo2-lipid A-bisphosphate ⇌ UDP-D-glucose(2-) + galactosyl-(glucosyl)2-(heptosyl)3-Kdo2-lipid A-bisphosphate  (intracellular)